W292_S349.asm1 (Gibbons-Lab/2023_cdiff_venturelli): Transport of unknown mechanism
Organism: an organism or community that the file does not name
10 reactions and 1 gene.
The model file names no subsystems; reactions are grouped by the subsystem or pathway that their identifiers have in BiGG, VMH, KEGG or MetaCyc, so a group may be only a fragment of its pathway.

1. Acetamide transport, extracellular (ADtr)
   Acetamide [extracellular space] -> Acetamide [cytosol]
   MetaNetX MNXR95496

2. Release of biotin across the basolatral membrane (BTNTe)
   Biotin [cytosol] <-> Biotin [extracellular space]
   Genes: W292_S349_k141_95_60
   Rhea 28458, 28459; MetaNetX MNXR96333

3. DH23t
   2,3-Dihydroxybenzoate [cytosol] + H+ [cytosol] -> 2,3-dihydroxybenzoate [extracellular space]

4. HAMt
   Hydroxylamine [extracellular space] -> Hydroxylamine [cytosol]

5. IBTOLt
   Isobutanol [cytosol] -> Isobutanol [extracellular space]

6. IBUTt
   Isobutyric acid [cytosol] -> Isobutyric acid [extracellular space]

7. ICAPt
   Isocaproate [cytosol] -> Isocaproate [extracellular space]

8. M4POt
   4-methylphenol [cytosol] -> 4-methylphenol [extracellular space]

9. Thiamine transprot (passive - red blood cell) (THMtrbc)
   Thiamin [extracellular space] <-> Thiamin [cytosol]
   MetaNetX MNXR131128

10. TMAMt
   Trimethylamine [extracellular space] <-> Trimethylamine [cytosol]